AGORA2 Staphylococcus aureus subsp aureus CIGC341D: Transport, extracellular (part 1 of 2)
Organism: Staphylococcus aureus subsp aureus CIGC341D
183 reactions and 147 genes.

- 2-Oxobutanoate [extracellular space] + H+ [extracellular space] ⇌ 2-Oxobutanoate [cytosol] + H+ [cytosol]. 2-Oxobutanoate transport via proton symport, reversible, no gene assigned.
- Acetaldehyde [extracellular space] ⇌ Acetaldehyde [cytosol]. Acetaldehyde Reversible Transport, no gene assigned. MetaNetX MNXR95212.
- N-acetyl-D-glucosamine [extracellular space] + Phosphoenolpyruvate [cytosol] → N-acetyl-D-glucosamine 6-phosphate(2-) [cytosol] + Pyruvate [cytosol]. N-Acetyl-D-glucosamine transport via PEP:Pyr PTS (EC 2.7.1.69), encoded by unknown gene and DH45_RS12425 and (DH45_RS08550 or DH45_RS17220) and (DH45_RS17220 or DH45_RS08550). MetaNetX MNXR81468.
- N-acetylneuraminate [extracellular space] + ATP [cytosol] + H2O [cytosol] → N-acetylneuraminate [cytosol] + ADP [cytosol] + H+ [cytosol] + phosphate [cytosol]. N-acetylneuraminic acid uptake via ABC transporter, no gene assigned.
- (R)-Acetoin [extracellular space] ⇌ (R)-Acetoin [cytosol]. R acetoin diffusion, no gene assigned.
- Acetate [extracellular space] ⇌ Acetate [cytosol]. acetate transporter, no gene assigned.
- Adenosine [extracellular space] + H+ [extracellular space] ⇌ Adenosine [cytosol] + H+ [cytosol]. Adenosine Transport Cnt3, encoded by DH45_RS09885. MetaNetX MNXR491.
- 2-Oxoglutarate [extracellular space] + H+ [extracellular space] ⇌ 2-Oxoglutarate [cytosol] + H+ [cytosol]. 2-oxoglutarate reversible transport via symport, encoded by DH45_RS07110. MetaNetX MNXR599.
- L-alanyl-L-aspartate [extracellular space] + ATP [cytosol] + H2O [cytosol] → ADP [cytosol] + L-alanyl-L-aspartate [cytosol] + H+ [cytosol] + phosphate [cytosol]. L-alanyl-L-aspartate transport via ABC system, encoded by (DH45_RS11945 or DH45_RS11915) or (DH45_RS11955 or DH45_RS11905) or (DH45_RS11940 or DH45_RS11910) or DH45_RS05970 or (DH45_RS11925 or DH45_RS11935 or DH45_RS11920 or DH45_RS08385). MetaNetX MNXR66728.
- L-alanyl-L-glutamine [extracellular space] + ATP [cytosol] + H2O [cytosol] → ADP [cytosol] + L-alanyl-L-glutamine [cytosol] + H+ [cytosol] + phosphate [cytosol]. L-alanyl-L-glutamine transport via ABC system, encoded by (DH45_RS11915 or DH45_RS11945) or (DH45_RS11955 or DH45_RS11905) or (DH45_RS11940 or DH45_RS11910) or DH45_RS05970 or (DH45_RS11925 or DH45_RS11935 or DH45_RS08385 or DH45_RS11920). MetaNetX MNXR66733.
- L-alanyl-L-glutamate [extracellular space] + ATP [cytosol] + H2O [cytosol] → ADP [cytosol] + L-alanyl-L-glutamate [cytosol] + H+ [cytosol] + phosphate [cytosol]. L-alanyl-L-glutamate transport via ABC system, encoded by (DH45_RS11915 or DH45_RS11945) or (DH45_RS11955 or DH45_RS11905) or (DH45_RS11910 or DH45_RS11940) or DH45_RS05970 or (DH45_RS11925 or DH45_RS11935 or DH45_RS08385 or DH45_RS11920). MetaNetX MNXR27782.
- L-alanylglycine [extracellular space] + ATP [cytosol] + H2O [cytosol] → ADP [cytosol] + L-alanylglycine [cytosol] + H+ [cytosol] + phosphate [cytosol]. L-alanylglycine transport via ABC system, encoded by (DH45_RS11915 or DH45_RS11945) or (DH45_RS11905 or DH45_RS11955) or (DH45_RS11940 or DH45_RS11910) or DH45_RS05970 or (DH45_RS11920 or DH45_RS08385 or DH45_RS11935 or DH45_RS11925). MetaNetX MNXR66734.
- L-alanyl-L-histidine [extracellular space] + ATP [cytosol] + H2O [cytosol] → ADP [cytosol] + L-alanyl-L-histidine [cytosol] + H+ [cytosol] + phosphate [cytosol]. L-alanyl-L-histidine transport via ABC system, encoded by (DH45_RS11945 or DH45_RS11915) or (DH45_RS11955 or DH45_RS11905) or (DH45_RS11940 or DH45_RS11910) or DH45_RS05970 or (DH45_RS08385 or DH45_RS11920 or DH45_RS11935 or DH45_RS11925). MetaNetX MNXR66735.
- L-alanyl-L-leucine [extracellular space] + ATP [cytosol] + H2O [cytosol] → ADP [cytosol] + L-alanyl-L-leucine [cytosol] + H+ [cytosol] + phosphate [cytosol]. L-alanyl-L-leucine transport via ABC system, encoded by (DH45_RS11915 or DH45_RS11945) or (DH45_RS11905 or DH45_RS11955) or (DH45_RS11910 or DH45_RS11940) or DH45_RS05970 or (DH45_RS11935 or DH45_RS08385 or DH45_RS11920 or DH45_RS11925). MetaNetX MNXR66736.
- L-alanine [extracellular space] ⇌ L-alanine [cytosol]. Transport of Alanine via Pat4, encoded by 931456.3.312.peg or 931456.3.2541.peg.
- L-alanyl-L-threonine [extracellular space] + ATP [cytosol] + H2O [cytosol] → ADP [cytosol] + L-alanyl-L-threonine [cytosol] + H+ [cytosol] + phosphate [cytosol]. L-alanyl-L-threonine transport via ABC system, encoded by (DH45_RS11915 or DH45_RS11945) or (DH45_RS11905 or DH45_RS11955) or (DH45_RS11940 or DH45_RS11910) or DH45_RS05970 or (DH45_RS11920 or DH45_RS08385 or DH45_RS11935 or DH45_RS11925). MetaNetX MNXR79909.
- L-alanine [extracellular space] + H+ [extracellular space] → L-alanine [cytosol] + H+ [cytosol]. L-alanine transport in via proton symport, encoded by DH45_RS15030.
- L-alanine [extracellular space] + Sodium [extracellular space] → L-alanine [cytosol] + Sodium [cytosol]. Alanine-Sodium Symporter, encoded by DH45_RS12050. MetaNetX MNXR95692.
- Arbutin [extracellular space] + Phosphoenolpyruvate [cytosol] → Arbutin 6-phosphate [cytosol] + Pyruvate [cytosol]. arbutin transport via PEP:Pyr PTS, encoded by unknown gene and DH45_RS12425 and unknown genes. MetaNetX MNXR27756.
- L-arabinose [extracellular space] + ATP [cytosol] + H2O [cytosol] → ADP [cytosol] + L-arabinose [cytosol] + H+ [cytosol] + phosphate [cytosol]. L-arabinose transport via ABC system (EC 3.6.3.17), encoded by DH45_RS08250. MetaNetX MNXR774.
- Arsenobetaine [extracellular space] + ATP [cytosol] + H2O [cytosol] → ADP [cytosol] + Arsenobetaine [cytosol] + H+ [cytosol] + phosphate [cytosol]. arsenobetaine transport in via ABC system, encoded by unknown genes and DH45_RS11055. MetaNetX MNXR79898.
- Arsenobetaine [extracellular space] + H+ [extracellular space] ⇌ Arsenobetaine [cytosol] + H+ [cytosol]. arsenobetaine transport in via proton symport, encoded by DH45_RS14990 or DH45_RS04495. MetaNetX MNXR79899.
- arsenite [extracellular space] ⇌ arsenite [cytosol]. arsenite transport via diffusion, encoded by DH45_RS10690 or DH45_RS17485. MetaNetX MNXR854.
- arsenate [extracellular space] ⇌ arsenate [cytosol]. Arsenate transport via permease, encoded by DH45_RS10690 or DH45_RS17485. MetaNetX MNXR66725.
- L-aspartate [extracellular space] + ATP [cytosol] + H2O [cytosol] → ADP [cytosol] + L-aspartate [cytosol] + H+ [cytosol] + phosphate [cytosol]. L-aspartate transport via ABC system (EC 3.6.3.21), encoded by unknown genes and DH45_RS15160. MetaNetX MNXR872.
- L-aspartate [extracellular space] + H+ [extracellular space] ⇌ L-aspartate [cytosol] + H+ [cytosol]. L-aspartate reversible transport via proton symport, encoded by DH45_RS05515. MetaNetX MNXR873.
- ATP [cytosol] + Biotin [extracellular space] + H2O [cytosol] → ADP [cytosol] + Biotin [cytosol] + H+ [cytosol] + phosphate [cytosol]. Biotin transport via ABC system, no gene assigned. MetaNetX MNXR27598.
- Benzamide [extracellular space] + H+ [extracellular space] ⇌ Benzamide [cytosol] + H+ [cytosol]. Benzamide transport via proton symport, no gene assigned.
- benzoate [cytosol] → benzoate [extracellular space]. beta-glucuronidase reaction product export Benzoate, no gene assigned.
- calcium(2+) [extracellular space] + H+ [cytosol] → calcium(2+) [cytosol] + H+ [extracellular space]. Calcium transport via proton antiport, irreversible, no gene assigned. MetaNetX MNXR1036.
- ATP [cytosol] + Cadmium [cytosol] + H2O [cytosol] → ADP [cytosol] + Cadmium [extracellular space] + H+ [cytosol] + phosphate [cytosol]. cadmium transport out via ABC system (EC 3.6.3.3, 3.6.3.46), encoded by DH45_RS10790 or DH45_RS06395. MetaNetX MNXR19981.
- ATP [cytosol] + L-cysteinylglycine [extracellular space] + H2O [cytosol] → ADP [cytosol] + L-cysteinylglycine [cytosol] + H+ [cytosol] + phosphate [cytosol]. L-cysteinylglycine transport via ABC system, encoded by (DH45_RS11915 or DH45_RS11945) or (DH45_RS11905 or DH45_RS11955) or (DH45_RS11910 or DH45_RS11940) or DH45_RS05970 or (DH45_RS11935 or DH45_RS11920 or DH45_RS08385 or DH45_RS11925). MetaNetX MNXR1130.
- ATP [cytosol] + Choline [extracellular space] + H2O [cytosol] → ADP [cytosol] + Choline [cytosol] + H+ [cytosol] + phosphate [cytosol]. choline transport via ABC system, encoded by (DH45_RS05875 and DH45_RS05870 and DH45_RS05865 and DH45_RS05880) or DH45_RS11060. MetaNetX MNXR1145.
- Choline [extracellular space] + H+ [extracellular space] ⇌ Choline [cytosol] + H+ [cytosol]. choline transport via proton symport, reversible, encoded by DH45_RS06680. MetaNetX MNXR1146.
- ATP [cytosol] + Choline sulfate [extracellular space] + H2O [cytosol] → ADP [cytosol] + Choline sulfate [cytosol] + H+ [cytosol] + phosphate [cytosol]. Choline ABC transport, encoded by DH45_RS05880 and DH45_RS05870 and DH45_RS05865 and DH45_RS05875. MetaNetX MNXR1157.
- CO2 [extracellular space] ⇌ CO2 [cytosol]. CO2 Transporter via Diffusion, no gene assigned. MetaNetX MNXR96810.
- Co2+ [cytosol] ⇌ Co2+ [extracellular space]. cobalt transport in/out via permease (no H+), encoded by DH45_RS05480 or DH45_RS05305. MetaNetX MNXR82021.
- ATP [cytosol] + L-Carnitine [extracellular space] + H2O [cytosol] → ADP [cytosol] + L-Carnitine [cytosol] + H+ [cytosol] + phosphate [cytosol]. L-carnitine transport via ABC system, encoded by DH45_RS05870 and DH45_RS05865 and DH45_RS05875 and DH45_RS05880. MetaNetX MNXR93923.
- ATP [cytosol] + crotonobetaine [extracellular space] + H2O [cytosol] → ADP [cytosol] + crotonobetaine [cytosol] + H+ [cytosol] + phosphate [cytosol]. Crotono-betaine ABC transport, encoded by unknown gene and DH45_RS11055 and unknown gene. MetaNetX MNXR1315.
- L-cysteine [extracellular space] + H+ [extracellular space] ⇌ L-cysteine [cytosol] + H+ [cytosol]. L-cysteine reversible transport via proton symport, no gene assigned.
- Cytidine [extracellular space] + H+ [extracellular space] → Cytidine [cytosol] + H+ [cytosol]. cytidine transport in via proton symport, encoded by DH45_RS09885. MetaNetX MNXR97044.
- Cytidine [extracellular space] + Sodium [extracellular space] → Cytidine [cytosol] + Sodium [cytosol]. Cytidine Transport in via Sodium Symport, encoded by DH45_RS08780. MetaNetX MNXR97045.
- Diacetyl [cytosol] + H+ [extracellular space] → Diacetyl [extracellular space] + H+ [cytosol]. diacetyl transport out via proton antiport, no gene assigned.
- 2-deoxyadenosine [extracellular space] + H+ [extracellular space] ⇌ 2-deoxyadenosine [cytosol] + H+ [cytosol]. deoxyadenosine transport in via proton symport reversible, encoded by DH45_RS09885 and unknown gene. MetaNetX MNXR1406.
- D-alanine [extracellular space] + H+ [extracellular space] ⇌ D-alanine [cytosol] + H+ [cytosol]. D-Alanine Transport via Proton Symport, encoded by (DH45_RS05815 or DH45_RS17060) or DH45_RS15030 or ((DH45_RS05815 or DH45_RS17060) and unknown gene). MetaNetX MNXR97135.
- Deoxycytidine [extracellular space] + H+ [extracellular space] ⇌ Deoxycytidine [cytosol] + H+ [cytosol]. deoxycytidine transport in via proton symport reversible, encoded by DH45_RS09885. MetaNetX MNXR1480.
- ATP [cytosol] + Gemcitabine [extracellular space] + H2O [cytosol] → ADP [cytosol] + Gemcitabine [cytosol] + H+ [cytosol] + phosphate [cytosol]. Gemcitabine (2,2-difluorodeoxycytidine) Purine nucleoside ABC transporter, no gene assigned.
- 2,2-Difluorodeoxyuridine [cytosol] → 2,2-Difluorodeoxyuridine [extracellular space]. 2,2-Difluorodeoxyuridine export, no gene assigned.
- Deoxyguanosine [extracellular space] + H+ [extracellular space] → Deoxyguanosine [cytosol] + H+ [cytosol]. deoxyguanosine transport in via proton symport, encoded by DH45_RS09885. MetaNetX MNXR1529.
- Deoxyinosine [extracellular space] + H+ [extracellular space] → Deoxyinosine [cytosol] + H+ [cytosol]. deoxyinosine transport in via proton symport, encoded by DH45_RS09885. MetaNetX MNXR1603.
- ATP [cytosol] + 2-deoxy-D-ribose [extracellular space] + H2O [cytosol] → ADP [cytosol] + 2-deoxy-D-ribose [cytosol] + H+ [cytosol] + phosphate [cytosol]. Deoxyribose transport via ABC system, encoded by unknown genes and DH45_RS08575 and unknown gene. MetaNetX MNXR53371.
- H+ [extracellular space] + D-serine [extracellular space] ⇌ H+ [cytosol] + D-serine [cytosol]. d_Serine transport via proton symport, encoded by DH45_RS05815 or DH45_RS17060. MetaNetX MNXR1803.
- Deoxyuridine [extracellular space] + H+ [extracellular space] → Deoxyuridine [cytosol] + H+ [cytosol]. deoxyuridine transport in via proton symport, encoded by DH45_RS09885. MetaNetX MNXR1815.
- H+ [extracellular space] + D-lactate [extracellular space] ⇌ H+ [cytosol] + D-lactate [cytosol]. D-Lactate Transport via Proton Symport, no gene assigned. MetaNetX MNXR97838.
- Ethanol [extracellular space] + H+ [extracellular space] ⇌ Ethanol [cytosol] + H+ [cytosol]. ethanol reversible transport via proton symport, no gene assigned.
- L-Fucose 1-phosphate [extracellular space] + 2 phosphate [cytosol] ⇌ L-Fucose 1-phosphate [cytosol] + 2 phosphate [extracellular space]. Fucose 1-phosphate transport via phosphate antiport, encoded by DH45_RS08290. MetaNetX MNXR2335.
- ATP [cytosol] + Fe2+ [extracellular space] + H2O [cytosol] → ADP [cytosol] + Fe2+ [cytosol] + H+ [cytosol] + phosphate [cytosol]. iron (II) transport via ABC system, encoded by DH45_RS06520 or DH45_RS06355. MetaNetX MNXR2211.
- ATP [cytosol] + Fe3+ [extracellular space] + H2O [cytosol] → ADP [cytosol] + Fe3+ [cytosol] + H+ [cytosol] + phosphate [cytosol]. iron (III) transport via ABC system (EC 3.6.3.30), no gene assigned. MetaNetX MNXR2227.
- Fe3+ [extracellular space] → Fe3+ [cytosol]. iron III transport, encoded by DH45_RS08930 and DH45_RS08925. MetaNetX MNXR2228.
- ATP [cytosol] + Ferrichrome [extracellular space] + H2O [cytosol] → ADP [cytosol] + Ferrichrome [cytosol] + H+ [cytosol] + phosphate [cytosol]. Ferrichrome transport via ABC module, encoded by (DH45_RS11125 and DH45_RS11130 and (DH45_RS0103580 or DH45_RS11120)) or unknown genes and DH45_RS10535) or (DH45_RS04445 and DH45_RS04440) or (DH45_RS07820 or DH45_RS04450 or DH45_RS12190). MetaNetX MNXR2233.
- ATP [cytosol] + 2 Citrate [extracellular space] + Fe3+ [extracellular space] + H2O [cytosol] → ADP [cytosol] + 2 Citrate [cytosol] + Fe3+ [cytosol] + H+ [cytosol] + phosphate [cytosol]. iron (III) dicitrate transport via ABC system, encoded by DH45_RS10335. MetaNetX MNXR2236.
- Formate [extracellular space] + H+ [extracellular space] ⇌ Formate [cytosol] + H+ [cytosol]. formate transport in via proton symport, encoded by DH45_RS05610 or DH45_RS08735. MetaNetX MNXR2278.
- D-Fructose [extracellular space] + Phosphoenolpyruvate [cytosol] → D-Fructose 1-phosphate [cytosol] + Pyruvate [cytosol]. D-fructose transport via PEP:Pyr PTS, encoded by DH45_RS10940 and DH45_RS10940 and unknown gene and DH45_RS12425 and DH45_RS10940. MetaNetX MNXR82881.
- D-Glucose 6-phosphate [extracellular space] + 2 phosphate [cytosol] → D-Glucose 6-phosphate [cytosol] + 2 phosphate [extracellular space]. Glucose-6-phosphate transport via phosphate antiport, encoded by DH45_RS08290. MetaNetX MNXR69086.
- galactitol [extracellular space] + Phosphoenolpyruvate [cytosol] → Galactitol 1-phosphate [cytosol] + Pyruvate [cytosol]. Galactitol transport via PEP:Pyr PTS, encoded by DH45_RS08445 and DH45_RS08450 and DH45_RS12425 and unknown gene and DH45_RS08440. MetaNetX MNXR2532.
- ATP [cytosol] + D-Galactose [extracellular space] + H2O [cytosol] → ADP [cytosol] + D-Galactose [cytosol] + H+ [cytosol] + phosphate [cytosol]. D-galactose transport via ABC system (EC 3.6.3.17), no gene assigned. MetaNetX MNXR50923.
- D-Glucosamine [extracellular space] + Phosphoenolpyruvate [cytosol] → D-Glucosamine 6-phosphate [cytosol] + Pyruvate [cytosol]. D-glucosamine transport via PEP:Pyr PTS, encoded by unknown gene and DH45_RS12425. MetaNetX MNXR2545.
- ATP [cytosol] + gamma-butyrobetaine [extracellular space] + H2O [cytosol] → ADP [cytosol] + gamma-butyrobetaine [cytosol] + H+ [cytosol] + phosphate [cytosol]. gbbtn[c] ABC transport, encoded by unknown gene and DH45_RS11055 and unknown gene. MetaNetX MNXR93926.
- D-gluconate [extracellular space] + H+ [extracellular space] ⇌ D-gluconate [cytosol] + H+ [cytosol]. D-gluconate transport via proton symport, reversible, encoded by DH45_RS06120. MetaNetX MNXR2667.
- ATP [cytosol] + D-glucose [extracellular space] + H2O [cytosol] → ADP [cytosol] + D-glucose [cytosol] + H+ [cytosol] + phosphate [cytosol]. D-glucose transport via ABC system (EC 3.6.3.17), encoded by DH45_RS08250. MetaNetX MNXR93922.
- D-glucose [extracellular space] + Phosphoenolpyruvate [cytosol] → D-Glucose 6-phosphate [cytosol] + Pyruvate [cytosol]. D-glucose transport via PEP:Pyr PTS, encoded by ((DH45_RS08175 or DH45_RS15370 or DH45_RS06295) and (DH45_RS08175 or DH45_RS06295) and (DH45_RS06295 or DH45_RS08175)) or ((DH45_RS06295 or DH45_RS08175) and (DH45_RS08175 or DH45_RS15370 or DH45_RS06295) and (DH45_RS08175 or DH45_RS06295) and unknown gene and DH45_RS12425) or (DH45_RS08420 and DH45_RS08420). MetaNetX MNXR93928.
- ATP [cytosol] + L-glutamine [extracellular space] + H2O [cytosol] → ADP [cytosol] + L-glutamine [cytosol] + H+ [cytosol] + phosphate [cytosol]. L-glutamine transport via ABC system (EC 3.6.3.21), encoded by 931456.3.2161_25.peg or 931456.3.2713_24.peg. MetaNetX MNXR2704.
- ATP [cytosol] + L-glutamate [extracellular space] + H2O [cytosol] → ADP [cytosol] + L-glutamate [cytosol] + H+ [cytosol] + phosphate [cytosol]. L-glutamate transport via ABC system (EC 3.6.3.21), encoded by unknown genes and DH45_RS15160) or DH45_RS17965. MetaNetX MNXR39726.
- L-glutamate [extracellular space] + H+ [extracellular space] ⇌ L-glutamate [cytosol] + H+ [cytosol]. L-glutamate transport via proton symport, reversible, encoded by DH45_RS05515. MetaNetX MNXR31615.
- ATP [cytosol] + Glycyl-L-asparagine [extracellular space] + H2O [cytosol] → ADP [cytosol] + Glycyl-L-asparagine [cytosol] + H+ [cytosol] + phosphate [cytosol]. Glycyl-L-asparagine transport via ABC system, encoded by (DH45_RS11915 or DH45_RS11945) or (DH45_RS11955 or DH45_RS11905) or (DH45_RS11940 or DH45_RS11910) or DH45_RS05970 or (DH45_RS11925 or DH45_RS11935 or DH45_RS11920 or DH45_RS08385). MetaNetX MNXR66738.
- ATP [cytosol] + Glycyl-L-aspartate [extracellular space] + H2O [cytosol] → ADP [cytosol] + Glycyl-L-aspartate [cytosol] + H+ [cytosol] + phosphate [cytosol]. Glycyl-L-aspartate transport via ABC system, encoded by (DH45_RS11915 or DH45_RS11945) or (DH45_RS11955 or DH45_RS11905) or (DH45_RS11940 or DH45_RS11910) or DH45_RS05970 or (DH45_RS11925 or DH45_RS11920 or DH45_RS08385 or DH45_RS11935). MetaNetX MNXR66732.
- ATP [cytosol] + glycine betaine [extracellular space] + H2O [cytosol] → ADP [cytosol] + glycine betaine [cytosol] + H+ [cytosol] + phosphate [cytosol]. Glycine betaine transport via ABC system, encoded by (unknown gene and DH45_RS11055 and unknown gene) or DH45_RS11055. MetaNetX MNXR2744.
- glycine betaine [extracellular space] + H+ [extracellular space] ⇌ glycine betaine [cytosol] + H+ [cytosol]. Glycine betaine transport via proton symport, reversible, encoded by DH45_RS04495 or DH45_RS14990. MetaNetX MNXR2745.
- Glycerol 3-phosphate [extracellular space] + H+ [extracellular space] → Glycerol 3-phosphate [cytosol] + H+ [cytosol]. glycerol-3-phosphate transport in via proton symport irreversible, encoded by DH45_RS08900.
- ATP [cytosol] + Gly-Cys [extracellular space] + H2O [cytosol] → ADP [cytosol] + Gly-Cys [cytosol] + H+ [cytosol] + phosphate [cytosol]. Gly-Cys ABC transporter, encoded by (DH45_RS11945 or DH45_RS11915) or (DH45_RS11905 or DH45_RS11955) or (DH45_RS11910 or DH45_RS11940) or DH45_RS05970 or (DH45_RS08385 or DH45_RS11920 or DH45_RS11935 or DH45_RS11925). MetaNetX MNXR29608.
- Glycerol [cytosol] ⇌ Glycerol [extracellular space]. Glycerol Transport via Channel, encoded by DH45_RS14570. MetaNetX MNXR100343.
- ATP [cytosol] + Glycyl-L-glutamine [extracellular space] + H2O [cytosol] → ADP [cytosol] + Glycyl-L-glutamine [cytosol] + H+ [cytosol] + phosphate [cytosol]. Glycyl-L-glutamine transport via ABC system, encoded by (DH45_RS11945 or DH45_RS11915) or (DH45_RS11905 or DH45_RS11955) or (DH45_RS11940 or DH45_RS11910) or DH45_RS05970 or (DH45_RS08385 or DH45_RS11920 or DH45_RS11935 or DH45_RS11925). MetaNetX MNXR66739.
- ATP [cytosol] + Glycyl-L-glutamate [extracellular space] + H2O [cytosol] → ADP [cytosol] + Glycyl-L-glutamate [cytosol] + H+ [cytosol] + phosphate [cytosol]. Glycyl-L-glutamate transport via ABC system, encoded by (DH45_RS11945 or DH45_RS11915) or (DH45_RS11955 or DH45_RS11905) or (DH45_RS11940 or DH45_RS11910) or DH45_RS05970 or (DH45_RS11925 or DH45_RS11935 or DH45_RS08385 or DH45_RS11920). MetaNetX MNXR66729.
- Glycylleucine [extracellular space] + H+ [extracellular space] → Glycylleucine [cytosol] + H+ [cytosol]. Transport of Glycylleucine by the Apical Pept1 Amino Acid Transporters, encoded by (DH45_RS11915 or DH45_RS11945) or (DH45_RS11955 or DH45_RS11905) or (DH45_RS11940 or DH45_RS11910) or DH45_RS05970 or (DH45_RS11935 or DH45_RS11920 or DH45_RS08385 or DH45_RS11925). MetaNetX MNXR100350.
- ATP [cytosol] + Glycyl-L-methionine [extracellular space] + H2O [cytosol] → ADP [cytosol] + Glycyl-L-methionine [cytosol] + H+ [cytosol] + phosphate [cytosol]. Glycyl-L-methionine transport via ABC system, encoded by (DH45_RS11945 or DH45_RS11915) or (DH45_RS11905 or DH45_RS11955) or (DH45_RS11910 or DH45_RS11940) or DH45_RS05970 or (DH45_RS11925 or DH45_RS08385 or DH45_RS11920 or DH45_RS11935). MetaNetX MNXR66730.